KBase model GCF_001606005.1: Porphyrin and chlorophyll metabolism
Organism: Brevibacterium linens
20 reactions and 10 genes.
The model file names no subsystems; reactions are grouped by the subsystem or pathway that their identifiers have in BiGG, VMH, KEGG or MetaCyc, so a group may be only a fragment of its pathway.

reaction | equation | compartment | EC | gene rule | PMID
Uroporphyrinogen I carboxy-lyase | 4 H+ + UroporphyrinogenI <=> 4 CO2 + CoproporphyrinogenI | cytosol | 4.1.1.37 | A2T55_RS10430 | -
L-Glutamate:tRNA(Glu) ligase (AMP-forming) | ATP + L-Glutamate + tRNA-Glu => PPi + AMP + H+ + L-Glutamyl-tRNA-Glu | cytosol | 6.1.1.17, 6.1.1.24 | A2T55_RS12125 | -
5-aminolevulinate hydro-lyase (adding 5-aminolevulinate and cyclizing; porphobilinogen-forming) | 2 5-Aminolevulinate => 2 H2O + H+ + Porphobilinogen | cytosol | 4.2.1.24 | A2T55_RS05530 | -
porphobilinogen:(4-[2-carboxyethyl]-3-[carboxymethyl]pyrrol-2-yl)methyltransferase (hydrolysing) | H2O + 4 Porphobilinogen => 4 NH3 + Hydroxymethylbilane | cytosol | 2.5.1.61, 4.3.1.8 | A2T55_RS05520 | -
Hydroxymethylbilane hydro-lyase(cyclizing) | Hydroxymethylbilane <=> H2O + UroporphyrinogenIII | cytosol | 4.2.1.75 | A2T55_RS05525 | -
Uroporphyrinogen-III carboxy-lyase | 4 H+ + UroporphyrinogenIII <=> 4 CO2 + CoproporphyrinogenIII | cytosol | 4.1.1.37 | A2T55_RS10430 | -
Coproporphyrinogen:oxygen oxidoreductase(decarboxylating) | O2 + 2 H+ + CoproporphyrinogenIII <=> 2 H2O + 2 CO2 + ProtoporphyrinogenIX | cytosol | 1.3.3.3 | A2T55_RS10180 | -
Protoporphyrinogen-IX:oxygen oxidoreductase | 3 O2 + 2 ProtoporphyrinogenIX <=> 6 H2O + 2 Protoporphyrin | cytosol | 1.3.3.4 | A2T55_RS10425 | -
protoheme ferro-lyase (protoporphyrin-forming) | Protoporphyrin + Fe2+ <=> Heme + 2 H+ | cytosol | 4.99.1.1 | A2T55_RS10510 | -
protoheme IX farnesyltransferase | H2O + Heme + Farnesyldiphosphate <=> PPi + H+ + hemeO | cytosol | 2.5.1.- | A2T55_RS09625 | -
(S)-4-Amino-5-oxopentanoate 4,5-aminomutase | 5-Aminolevulinate <=> L-Glutamate1-semialdehyde | cytosol | 5.4.3.8 | A2T55_RS05540 | -
Nicotinate-nucleotide:dimethylbenzimidazole phospho-D-ribosyltransferase | Nicotinate ribonucleotide + Dimethylbenzimidazole => H+ + Niacin + alpha-Ribazole 5'-phosphate | cytosol | 2.4.2.21 | - | -
alpha-ribazole 5-phosphate phosphatase | H2O + alpha-Ribazole 5'-phosphate => Phosphate + alpha-Ribazole | cytosol | 3.1.3.73 | - | -
Adenosylcobalamin 5'-phosphate synthase | alpha-Ribazole + Adenosylcobinamide-GDP => H+ + GMP + Calomide | cytosol | 2.7.8.26 | - | -
ATP:cobinamide Cobeta-adenosyltransferase | ATP + H+ + Cobinamide => Triphosphate + Adenosyl cobinamide | cytosol | 2.5.1.17 | - | -
Adenosyl cobinamide kinase | ATP + Adenosyl cobinamide => ADP + H+ + Adenosyl cobinamide phosphate | cytosol | 2.7.1.156 | - | -
Adenosyl cobinamide phosphate guanyltransferase | GTP + Adenosyl cobinamide phosphate => PPi + H+ + Adenosylcobinamide-GDP | cytosol | 2.7.7.62 | - | -
S-Adenosyl-L-methionine:uroporphyrin-III C-methyltransferase | NAD + Precorrin 2 => NADH + 2 H+ + Sirohydrochlorin | cytosol | 1.3.1.76 | - | -
S-Adenosyl-L-methionine:uroporphyrin-III C-methyltransferase | Sirohydrochlorin + Fe2+ => 2 H+ + Siroheme | cytosol | 4.99.1.4 | - | -
Fe(II):oxygen oxidoreductase | 2 H2O + 4 fe3 => O2 + 4 H+ + 4 Fe2+ | cytosol | 1.16.3.1 | - | -

Genes: A2T55_RS10430, A2T55_RS05520, A2T55_RS05525, A2T55_RS12125, A2T55_RS05530, A2T55_RS05540, A2T55_RS09625, A2T55_RS10180, A2T55_RS10425, A2T55_RS10510